N-glycan degradation in Escherichia coli KTE143
Subsystem of AGORA2 Escherichia coli KTE143, a genome-scale metabolic model of Escherichia coli KTE143, version 2.01. It holds 8 reactions and 8 genes.

1. CMP-N-acetylneuraminate:alpha-N-acetylneuraminyl-2,3-beta-D-galactoside alpha-2,8-N-acetylneuraminyltransferase
   CMP-N-acetyl-beta-neuraminate(2-) + alpha-N-acetylneuraminosyl-(2->3)-beta-D-galactosyl-(1->4)-beta-D-glucosylceramide(1-) ⇌ CMP + GD3 + proton  (cytosol)
   Genes: A1YW_RS20470

2. CMP-N-acetylneuraminate:alpha-N-acetylneuraminyl-2,3-beta-D-galactoside alpha-2,8-N-acetylneuraminyltransferase
   alpha-N-Acetylneuraminyl-2,3-beta-D-galactosyl-R + CMP-N-acetyl-beta-neuraminate(2-) ⇌ alpha-N-Acetylneuraminyl-2,8-alpha-N-acetylneuraminyl-2,3-beta-D- galactosyl-R + CMP + proton  (cytosol)
   Genes: A1YW_RS20470

3. Acylneuraminyl hydrolase
   N-acetylneuraminate + GT1b ⇌ GQ1 + Water  (cytosol)
   Genes: WP_000871499.1

4. Acylneuraminyl hydrolase
   N-acetylneuraminate + D-galactosyl-N-acylsphingosine + proton ⇌ N-Acetylneuraminyl-Galactosylceramide + Water  (cytosol)
   Genes: WP_000871499.1

5. beta-L-galactose-1-phosphate phosphohydrolase
   D-galactopyranose 1-phosphate + Water ⇌ L-Galactose + hydrogenphosphate  (cytosol)
   Genes: WP_001298457.1

6. Dolichyl-beta-D-mannosyl-phosphate dolichylphosphohydrolase
   Dolichyl phosphate D-mannose, human liver homolog + 10 Water ⇌ dolichyl phosphate(2-) + 10 proton + 10 D-Mannose  (cytosol)
   Genes: WP_001329855.1

7. D-Galactosyl-N-acetyl-D-galactosaminyl-(N-acetylneuraminyl)-D- galactosyl-D-glucosylceramide galactohydrolase
   ganglioside GM1 + Water ⇌ N-Acetyl-D-galactosaminyl-1,4-beta-N-acetylneuraminyl-2,3-alpha-D- galactosyl-1,4-beta-D-glucosylceramide + D-Galactose  (cytosol)
   Genes: WP_001571005.1 or A1YW_RS20830

8. UDP-alpha-D-galactose:D-galactosyl-(1->4)-beta-D-glucosyl-R 3-beta-galactosyltransferase
   D-Galactosyl-1,4-beta-D-glucosyl-R + UDP-D-galactose(2-) ⇌ D-Galactosyl-1,3-beta-D-galactosyl-1,4-beta-D-glucosyl-R + proton + UDP  (cytosol)
   Genes: WP_000139684.1 or A1YW_RS21630